sulfolactate degradation II in Phenylobacterium zucineum
Subsystem of Phenylobacterium-zucineum (paromita98/RECONSTRUCTION-OF-GENOME-SCALE-METABOLIC-MODEL), a genome-scale metabolic model of Phenylobacterium zucineum. It holds 3 reactions and 2 genes.

1. acetyl-CoA:phosphate acetyltransferase (rxn00173_c0), EC 2.3.1.8
   Phosphate + Acetyl-CoA <=> CoA + Acetylphosphate  (cytosol)

2. sulfopyruvate carboxy-lyase (rxn04026_c0), EC 4.1.1.79
   H+ + 3-Sulfopyruvate => CO2 + Sulfoacetaldehyde  (cytosol)
   Genes: NC_011144_1_3327385_3328374

3. acetyl-phosphate:sulfite S-acetyltransferase (acyl-phosphate hydrolysing, 2-oxoethyl-forming) (rxn03923_c0), EC 2.3.3.15, 4.4.1.12
   Phosphate + Sulfoacetaldehyde => Acetylphosphate + Sulfite  (cytosol)
   Genes: NC_011144_1_967256_965562